Oxidative Phosphorylation in Actinomyces neuii subsp neuii DSM 8576
Subsystem of EMBL GEMs Actinomyces neuii subsp neuii DSM 8576, a genome-scale metabolic model of Actinomyces neuii subsp neuii DSM 8576. It holds 11 reactions and 19 genes.
The model file names no subsystems; reactions are grouped by the subsystem or pathway that their identifiers have in BiGG, VMH, KEGG or MetaCyc, so a group may be only a fragment of its pathway.

1. Cytochrome oxidase bd (ubiquinol-8: 2 protons) (CYTBD)
   2 H+ [cytosol] + 0.5 O2 [cytosol] + Ubiquinol-8 [cytosol] => H2O [cytosol] + Ubiquinone-8 [cytosol] + 2 H+ [extracellular space]
   Genes: WP_024331470.1 and WP_024331472.1 and WP_029769300.1 and WP_051141842.1

2. L-Lactate dehydrogenase (ubiquinone) (L_LACD2), EC 1.1.2.3
   L-Lactate + Ubiquinone-8 => Pyruvate + Ubiquinol-8  (cytosol)
   Genes: WP_024332241.1 and WP_024332243.1 and WP_029769533.1

3. Pyruvate oxidase (POX)
   H2O + Pyruvate + Ubiquinone-8 => Acetate + CO2 + Ubiquinol-8  (cytosol)
   Genes: WP_024331909.1

4. NADH dehydrogenase (ubiquinone-8 ) (NADH5)
   H+ + NADH + Ubiquinone-8 => NAD+ + Ubiquinol-8  (cytosol)
   Genes: WP_024332055.1

5. Nitrate reductase (Ubiquinol-8) (NO3R1)
   2 H+ [cytosol] + Nitrate [cytosol] + Ubiquinol-8 [cytosol] => H2O [cytosol] + Nitrite [cytosol] + Ubiquinone-8 [cytosol] + 2 H+ [extracellular space]
   Genes: WP_024331913.1 and WP_024331914.1 and WP_024331915.1 and WP_024331916.1

6. Thioredoxin reductase (NADPH) (TRDR), EC 1.8.1.9
   H+ + NADPH + Oxidized thioredoxin => NADP+ + Reduced thioredoxin  (cytosol)
   Genes: WP_024330998.1 or WP_024331299.1 or WP_029769140.1

7. Cytochrome oxidase bd (menaquinol-8: 2 protons) (periplasm) (CYTBD2pp)
   2 H+ [cytosol] + Menaquinol 8 [cytosol] + 0.5 O2 [cytosol] => H2O [cytosol] + Menaquinone 8 [cytosol] + 2 H+ [periplasm]
   Genes: WP_024330824.1 and WP_024331469.1 and WP_024331470.1

8. L-Lactate dehydrogenase (menaquinone) (L_LACD3), EC 1.1.2.3
   L-Lactate + Menaquinone 8 => Menaquinol 8 + Pyruvate  (cytosol)
   Genes: WP_024332241.1 and WP_024332243.1 and WP_029769533.1

9. Nitrate reductase (Menaquinol-8) (NO3R2)
   2 H+ [cytosol] + Menaquinol 8 [cytosol] + Nitrate [cytosol] => H2O [cytosol] + Menaquinone 8 [cytosol] + Nitrite [cytosol] + 2 H+ [extracellular space]
   Genes: WP_024331913.1 and WP_024331914.1 and WP_024331915.1 and WP_024331916.1

10. NADH dehydrogenase (menaquinone-8 & 0 protons) (NADH10)
   H+ + Menaquinone 8 + NADH => Menaquinol 8 + NAD+  (cytosol)
   Genes: WP_024331834.1

11. NADPH Quinone Reductase (Menaquinone-8) (NADPHQR3)
   H+ + Menaquinone 8 + NADPH => Menaquinol 8 + NADP+  (cytosol)
   Genes: WP_024331834.1